M_xanthus_model_V5_5 (BondonMickael/M_xanthus-E_coli-Predation): genome-scale metabolic model of an organism or community that the file does not name
File M_xanthus_model_V5_5.xml in the GitHub repository BondonMickael/M_xanthus-E_coli-Predation.

The model has 1339 reactions, 1224 metabolites and 1188 genes. Metabolites by compartment: cytosol 1138, extracellular space 86.
The model file names no subsystems; reactions are grouped by the subsystem or pathway that their identifiers have in BiGG, VMH, KEGG or MetaCyc, so a group may be only a fragment of its pathway.

Subsystems (reactions, genes):
- Reactions with no subsystem: 164, 208
- Glycerophospholipid metabolism: 97, 25
- Exchange and demand reactions: 88, 0
- Purine metabolism: 69, 85
- Pyrimidine metabolism: 64, 43
- Transport: 45, 77
- Fatty acid biosynthesis: 37, 40
- Arginine and proline metabolism: 28, 66
- Transport, Inner Membrane: 28, 31
- Glycine, serine and threonine metabolism: 26, 49
- Valine, leucine and isoleucine degradation: 25, 32
- Porphyrin and chlorophyll metabolism: 24, 14
- Cysteine and methionine metabolism: 22, 37
- Glycolysis / Gluconeogenesis: 21, 40
- Folate biosynthesis: 19, 17
- Fatty acid elongation: 19, 16
- Nicotinate and nicotinamide metabolism: 18, 28
- Phenylalanine, tyrosine and tryptophan biosynthesis: 18, 24
- Alanine, aspartate and glutamate metabolism: 17, 88
- Fatty Acid Degradation: 15, 34
- Lysine biosynthesis: 15, 14
- Pentose phosphate pathway: 15, 15
- Ubiquinone and other terpenoid-quinone biosynthesis: 15, 22
- Histidine metabolism: 14, 14
- Lipopolysaccharide biosynthesis: 14, 19
- Citrate cycle (TCA cycle): 12, 11
- Pantothenate and CoA biosynthesis: 12, 10
- Riboflavin metabolism: 11, 7
- Terpenoid backbone biosynthesis: 10, 8
- Thiamine metabolism: 10, 9
- One carbon pool by folate: 10, 15
- Amino sugar and nucleotide sugar metabolism: 10, 8
- Transport, Outer Membrane Porin: 10, 6
- Transport, extracellular: 9, 8
- Peptidoglycan biosynthesis: 8, 5
- Fructose and mannose metabolism: 8, 9
- Vitamin B6 metabolism: 8, 5
- Methane metabolism: 8, 9
- Alternate Carbon Metabolism: 8, 8
- Murein Recycling: 8, 5
- Cell Envelope Biosynthesis: 8, 10
- Pyruvate metabolism: 8, 9
- biotin biosynthesis I: 8, 15
- Streptomycin biosynthesis: 7, 8
- Glyoxylate and dicarboxylate metabolism: 7, 15
- Galactose metabolism: 7, 11
- Oxidative Phosphorylation: 7, 10
- Phenylalanine metabolism: 7, 28
- Starch and sucrose metabolism: 7, 8
- Glutathione metabolism: 6, 14
- Tyrosine metabolism: 6, 6
- Tryptophan metabolism: 6, 5
- Inorganic Ion Transport and Metabolism: 6, 62
- Biotin metabolism: 6, 4
- Valine, leucine and isoleucine biosynthesis: 6, 3
- molybdenum cofactor biosynthesis: 6, 7
- Lipid Metabolism: 5, 2
- Carotenoid biosynthesis: 5, 3
- Cofactor and Prosthetic Group Biosynthesis: 5, 2
- Lysine degradation: 5, 9
- Sulfur metabolism: 5, 12
- Pentose and glucuronate interconversions: 4, 4
- beta-Alanine metabolism: 4, 10
- Propanoate metabolism: 4, 13
- Synthesis and degradation of ketone bodies: 4, 7
- Glycerolipid metabolism: 4, 18
- Benzoate degradation: 3, 7
- Amino Acid Metabolism: 3, 5
- Cysteine Metabolism: 3, 5
- superpathway of chorismate metabolism: 3, 3
- Nitrogen metabolism: 3, 3
- Inositol phosphate metabolism: 3, 2
- D-Glutamine and D-glutamate metabolism: 3, 3
- staphyloxanthin biosynthesis: 3, 1
- Biosynthesis of siderophore group nonribosomal peptides: 2, 2
- Lipids: 2, 12
- Methionine Metabolism: 2, 3
- Purine and Pyrimidine Biosynthesis: 2, 2
- Carbon fixation in photosynthetic organisms: 2, 2
- Murein Biosynthesis: 2, 2
- Butanoate metabolism: 2, 10
- Citric Acid Cycle: 2, 5
- Respiration: 2, 1
- Geraniol degradation: 2, 2
- adenosylcobalamin biosynthesis II (aerobic): 2, 1
- D-Alanine metabolism: 2, 3
- Transport, Mitochondrial: 2, 2
- aerobic respiration I (cytochrome c): 2, 11
- long-chain fatty acid activation: 2, 9
- Nucleotide Salvage Pathway: 2, 1
- thiazole biosynthesis II (aerobic bacteria): 2, 2
- bis(guanylyl molybdenum cofactor) biosynthesis: 2, 1
- Threonine and Lysine Metabolism: 1, 1
- superpathway of (Kdo)2-lipid A biosynthesis: 1, 1
- (aminomethyl)phosphonate degradation: 1, 3
- Valine, leucine, and isoleucine metabolism: 1, 1
- Transport, Outer Membrane: 1, 1
- Transport, Nuclear: 1, 2
- sporopollenin precursors biosynthesis: 1, 1
- Selenoamino acid metabolism: 1, 1
- poly(ribitol phosphate) wall teichoic acid biosynthesis I (B. subtilis): 1, 1
- Cyanoamino acid metabolism: 1, 1
- Steroid hormone biosynthesis: 1, 4
- L-lysine biosynthesis I: 1, 1
- Teichoic acid biosynthesis: 1, 1
- superpathway of phospholipid biosynthesis I (bacteria): 1, 1
- Peptidoglycan Metabolism: 1, 1
- superoxide radicals degradation: 1, 2
- choline-O-sulfate degradation: 1, 1
- Oxidoreduction of electron transfer metabolites: 1, 14
- rubber biosynthesis: 1, 1
- Lipid A-core biosynthesis (E. coli K-12): 1, 1
- glycerol degradation V: 1, 1
- formaldehyde oxidation II (glutathione-dependent): 1, 1
- heterolactic fermentation: 1, 1
- superpathway of methylglyoxal degradation: 1, 1
- vancomycin resistance I: 1, 1
- Biosynthesis of unsaturated fatty acids: 1, 1
- ophiobolin F biosynthesis: 1, 1
- enterobacterial common antigen biosynthesis: 1, 2
- pyruvate fermentation to hexanol (engineered): 1, 3
- Methionine and cysteine metabolism: 1, 1
- Carbon fixation pathways in prokaryotes: 1, 5
- Carbohydrates and related molecules: 1, 1
- trehalose biosynthesis I: 1, 1
- Nucleotide Metabolism: 1, 1
- arsenic detoxification (mammals): 1, 1
- Aminobenzoate degradation: 1, 2
- superpathway of histidine, purine, and pyrimidine biosynthesis: 1, 1
- 9-decynoate biosynthesis: 1, 5
- Cofactor and Prosthetic Group Metabolism: 1, 1
- muropeptide degradation: 1, 1
- sedoheptulose bisphosphate bypass: 1, 2
- Alternate Carbon: 1, 1
- pentose phosphate pathway (oxidative branch) I: 1, 1
- Fatty acid activation: 1, 9
- aminopropanol phosphate biosynthesis II: 1, 1
- ROS Detoxification: 1, 2
- Sphingolipid metabolism: 1, 1
- cytidylyl molybdenum cofactor biosynthesis: 1, 1
- pyruvate fermentation to acetate and lactate I: 1, 5
- S-methyl-5'-thioadenosine degradation III: 1, 1
- ATP biosynthesis: 1, 9
- thiamine diphosphate biosynthesis I (E. coli): 1, 1
- biotin biosynthesis II: 1, 1
- guanylyl molybdenum cofactor biosynthesis: 1, 1
- assimilatory sulfate reduction III: 1, 1
- lipoate biosynthesis and incorporation III (Bacillus): 1, 1
- Entner-Doudoroff pathway III (semi-phosphorylative): 1, 7
- thioredoxin pathway: 1, 3
- glycogen degradation I: 1, 1
- Transport, Endoplasmic Reticular: 1, 0
- Cofactor biosynthesis: Thiamine (B1): 1, 0
- iron reduction and absorption: 1, 0
- Toluene degradation: 1, 0
- Cofactor and Prosthetic Group Biosynthesis, Thiamine Metabolism: 1, 0
- Intracellular demand: 1, 0
- L-valine degradation I: 1, 3
- Transport, Peroxisomal: 1, 1

Biomass reaction GramNegativeBiomass: 0.00160004 10-Formyltetrahydrofolate + 0.00160004 2-Demethylmenaquinone 8 + 0.00160004 5-Methyltetrahydrofolate + 0.00160004 ACP + 0.00160004 Fe2+ + 0.00160004 fe3 + 0.544167 Protein + 0.0320793 Peptidoglycan polymer (n subunits) + 0.191167 mRNA + 0.0248035 Stearoylcardiolipin (B. subtilis) + 0.00160004 Calomide + 0.00160004 S-Adenosyl-L-methionine + 40 ATP + 0.00160004 Ca2+ + 0.00160004 Cl- + 0.00160004 CoA + 0.00160004 Co2+ + 0.00160004 Cu2+ + 0.0121667 DNA + 0.00160004 FAD + 0.00160004 GSH + 40 H2O + 0.00160004 K+ + 0.0320793 Lauroyl-KDO2-lipid IV(A) + 0.00160004 Mg + 0.00160004 Mn2+ + 0.00160004 Menaquinone 8 + 0.00160004 NAD + 0.00160004 NADP + 0.0248035 phosphatidylethanolamine dioctadecanoyl + 0.0248035 Phosphatidylglycerol dioctadecanoyl + 0.00160004 Heme + 0.00160004 Putrescine + 0.00160004 Pyridoxal phosphate + 0.00160004 Ubiquinone-8 + 0.00160004 Riboflavin + 0.00160004 Siroheme + 0.00160004 Sulfate + 0.00160004 Spermidine + 0.00160004 Tetrahydrofolate + 0.00160004 TPP + 0.0320793 Bactoprenyl diphosphate + 0.00160004 Zn2+ => Biomass + 0.0320793 Peptidoglycan polymer (n-1 subunits) + 40 ADP + 0.00160004 apo-ACP + 0.00160004 Cobinamide + 0.00160004 Dimethylbenzimidazole + 39.0107 H+ + 39.9984 Phosphate